One subsystem of AOryzifermentans (Anna-cell/mimeco), a genome-scale metabolic model of an organism or community that the file does not name: 3 reactions and 3 genes.

1. Acetate:CoA ligase (AMP-forming), EC 6.2.1.1
   ATP + CoA + Acetate → PPi + H+ + AMP + Acetyl-CoA  (cytosol)
   Genes: WP_089178557.1 or WP_089178721.1 or WP_089179623.1

2. ATP:acetate adenylyltransferase, EC 6.2.1.1
   ATP + Acetate → PPi + Acetyl adenylate  (cytosol)
   Genes: WP_089178557.1 or WP_089178721.1 or WP_089179623.1

3. acetyl adenylate:CoA acetyltransferase, EC 6.2.1.1
   CoA + Acetyl adenylate → H+ + AMP + Acetyl-CoA  (cytosol)
   Genes: WP_089178557.1 or WP_089178721.1 or WP_089179623.1

Genes: WP_089178557.1, WP_089178721.1, WP_089179623.1

Subsystem: colupulone and cohumulone biosynthesis